# Cardiolipin Biosynthesis CL(16:1(11Z)/16:1(11Z)/18:0/22:1(11Z)) (SMP0011806, PW012664)

Organism: Saccharomyces cerevisiae
Category: Metabolite Pathway / Metabolic

## Description
The biosynthesis of cardiolipin (CL) begins in the endoplasmic reticulum. Glycerone phosphate interacts with an NADPH resulting in the release of NADP and glycerol 3-phosphate. Glycerol 3-phosphate reacts with glycerol-3-phosphate O-acyltransferase resulting in the release of 1-acyl-sn-glycerol 3-phosphate (lysophosphatidic acid or LysoPA). The resulting compound reacts with an acyl-CoA via lysophosphatidate acyltransferase, resulting in the release of a phosphatidic acid (PA or 1,2-diacyl-sn-glycerol 3-phosphate). Phosphatidic acid is transported to the mitochondrial outer membrane. Once in, it gets transported into the mitochondrial inner membrane. The phosphatidic acid reacts with cytidine triphosphate through a phosphatidate cytidyltransferase resulting in the release of a CDP-diacylglycerol (CDP-DG). The resulting compound reacts with a glycerol 3-phosphate through a CDP-diacylglycerol-glycerol-3-phosphate 3-phosphatidyltransferase resulting in the release of cytidine monophosphate and phosphatidylglycerophosphate (PGP). PGP reacts with phosphatidylglycerophosphatase GEP4 resulting in the release of phosphatidylglycerol (PG). PG reacts with a CDP-DG through a cardiolipin synthase resulting in the release of CL and cytidine monophosphate. Cardiolipin remodelling begins with the removal of an acyl chain to form 1-monolysocardiolipin (1-MLCL) via the lipase Cld1p. This is followed by the enzyme Taz1p transferring an acyl chain from a phospholipid (e.g. phosphatidylcholine) to reform cardiolipin.

## Proteins
Glycerol-3-phosphate O-acyltransferase 2 (GPT2, P36148); Glycerol-3-phosphate O-acyltransferase 1 (SCT1, P32784); acyl-CoA:lyso-phospholipid acyltransferase (ALE1, Q08548); Probable 1-acyl-sn-glycerol-3-phosphate acyltransferase (SLC1, P33333); Lipase 4 (TGL4, P36165); Lysophosphatidic acid:oleoyl-CoA acyltransferase 1 (LOA1, Q06508); Lipase 5 (TGL5, Q12043); CDP-diacylglycerol--glycerol-3-phosphate 3-phosphatidyltransferase (PGS1, P25578); Phosphatidate cytidylyltransferase, mitochondrial (TAM41, P53230); Phosphatidylglycerophosphatase GEP4, mitochondrial (GEP4, P38812); Protein UPS1, mitochondrial (UPS1, Q05776); Mitochondrial distribution and morphology protein 34 (MDM34, P53083); Phosphatidate cytidylyltransferase (CDS1, P38221); Mitochondrial distribution and morphology protein 35 (MDM35, O60200); Maintenance of mitochondrial morphology protein 1 (MMM1, P41800); Mitochondrial distribution and morphology protein 10 (MDM10, P18409); Mitochondrial distribution and morphology protein 12 (MDM12, Q92328); Cardiolipin synthase (CMP-forming) (CRD1, Q07560); lipase Cldp1 (CENPK1137D_3078, N1P9W4); transacylase Taz1p (CENPK1137D_1833, N1NWI7)

## Metabolites
(2E)-Hexadecenoyl-CoA; 1-MLCL(0:0/16:0/16:0/16:0); 1-palmitoylglycerol 3-phosphate; 2-MLCL(16:0/16:0/16:0/0:0); CDP-DG(16:0/16:0); CDP-DG(16:1(11Z)/16:1(11Z)); CL(16:1(11Z)/16:1(11Z)/18:0/22:1(11Z)); Coenzyme A; Cytidine monophosphate; Cytidine triphosphate; Glycerol 3-phosphate; Glycerone phosphate; Hydrogen Ion; NADP; NADPH; PA(16:1(11Z)/16:1(11Z)); PG(16:1(11Z)/16:1(11Z)); PGP(16:1(11Z)/16:1(11Z)); Palmityl-CoA; Phosphate; Pyrophosphate; Water

## Reactions and transport
1. Hydrogen Ion + Glycerone phosphate + NADPH => NADP + Glycerol 3-phosphate
2. (2E)-Hexadecenoyl-CoA + Glycerol 3-phosphate => Coenzyme A + 1-palmitoylglycerol 3-phosphate; catalyst: Glycerol-3-phosphate O-acyltransferase (GPT2, SCT1)
3. Palmityl-CoA + 1-palmitoylglycerol 3-phosphate => Coenzyme A + PA(16:1(11Z)/16:1(11Z)); catalyst: oleoyl-CoA: lysophosphatidate acyltransferase (LOA1, ALE1, TGL4, SLC1, TGL5)
4. Transport: PA(16:1(11Z)/16:1(11Z)) [Mitochondrial Outer Membrane] => PA(16:1(11Z)/16:1(11Z)) [Inner Membrane]; transporter: Ups1/Mdm35p heterodimer (UPS1, MDM35)
5. Transport: PA(16:1(11Z)/16:1(11Z)) [Endoplasmic Reticulum] => PA(16:1(11Z)/16:1(11Z)) [Mitochondrial Outer Membrane]; transporter: ERMES COMPLEX (MMM1, MDM12, MDM10, MDM34)
6. Cytidine triphosphate + Hydrogen Ion + PA(16:1(11Z)/16:1(11Z)) => CDP-DG(16:1(11Z)/16:1(11Z)) + Pyrophosphate; catalyst: Phosphatidate cytidylyltransferase (CDS1, TAM41); EC 2.7.7.41
7. CDP-DG(16:1(11Z)/16:1(11Z)) + Glycerol 3-phosphate => Cytidine monophosphate + Hydrogen Ion + PGP(16:1(11Z)/16:1(11Z)); catalyst: CDP-diacylglycerol--glycerol-3-phosphate 3-phosphatidyltransferase (PGS1); EC 2.7.8.5
8. Water + PGP(16:1(11Z)/16:1(11Z)) => PG(16:1(11Z)/16:1(11Z)) + Phosphate; catalyst: Phosphatidylglycerophosphatase GEP4, mitochondrial (GEP4); EC 3.1.3.27
9. PG(16:1(11Z)/16:1(11Z)) + CDP-DG(16:0/16:0) => Cytidine monophosphate + Hydrogen Ion + CL(16:1(11Z)/16:1(11Z)/18:0/22:1(11Z)); catalyst: Cardiolipin synthase (CMP-forming) (CRD1); EC 2.7.8.41
10. CL(16:1(11Z)/16:1(11Z)/18:0/22:1(11Z)) => CL(16:1(11Z)/16:1(11Z)/18:0/22:1(11Z)) (the change is not specified)
11. CL(16:1(11Z)/16:1(11Z)/18:0/22:1(11Z)) => 1-MLCL(0:0/16:0/16:0/16:0); catalyst: lipase Cldp1 (CENPK1137D_3078)
12. 1-MLCL(0:0/16:0/16:0/16:0) => 2-MLCL(16:0/16:0/16:0/0:0)
13. 2-MLCL(16:0/16:0/16:0/0:0) => 2-MLCL(16:0/16:0/16:0/0:0) (the change is not specified)
14. 2-MLCL(16:0/16:0/16:0/0:0) => CL(16:1(11Z)/16:1(11Z)/18:0/22:1(11Z)); catalyst: transacylase Taz1p (CENPK1137D_1833)

## References
PMID 24184646, PMID 8196651, PMID 7961476, PMID 15210723, PMID 7476212, PMID 8789261, PMID 9169874, PMID 11544256, PMID 8196765, PMID 24374639, PMID 7608137, PMID 1332308, PMID 8972579